A KEGG organism pathway
Organism: Klebsiella pneumoniae subsp. pneumoniae ATCC 43816 KPPR1 (Prokaryotes > Bacteria > Enterobacteria > Klebsiella)
Genes are placed on KEGG's reference pathway by orthology. The organism may not use every step.

Reactions
* L-Glutamate => L-Glutamyl 5-phosphate. ATP + L-Glutamate <=> ADP + L-Glutamyl 5-phosphate (R00239, EC 2.7.2.11). Catalysed by glutamate 5-kinase: proB (VK055_2280).
* L-Glutamyl 5-phosphate => L-Glutamate 5-semialdehyde. L-Glutamate 5-semialdehyde + Orthophosphate + NADP+ <=> L-Glutamyl 5-phosphate + NADPH + H+ (R03313, EC 1.2.1.41). Catalysed by glutamate-5-semialdehyde dehydrogenase: proA (VK055_2281).

The pathway described above: Carbapenem biosynthesis - Klebsiella pneumoniae subsp. pneumoniae ATCC 43816 KPPR1
KEGG pathway kpt00332
Class: Metabolism > Biosynthesis of other secondary metabolites

Carbapenems are broad-spectrum beta-lactam antibiotics, which are often considered as the antibiotics of last resort. A naturally occurring carbapenem, thienamycin, was first discovered in Streptomyces cattleya. This diagram shows how a simple carbapenem, carbapenem-3-carboxylate, is synthesized from malonyl-CoA and pyrroline-5-carboxylate. For structurally complex carbapenems, such as thienamycin, olivanic acid, epi-thienamycin and carbapenems of the OA-6129 group, uncertainty remains about the mechanism and timing for the inversion of the C-5 carbapenam bridgehead, the desaturation of the C-2/C-3 bond and the attachment of the C-2 and C-6 side chains.
